Folate Metabolism in an organism or community that the file does not name
Subsystem of GCF_022693475.1 (pascalaldo/bigg_models_data), a genome-scale metabolic model of an organism or community that the file does not name. It holds 6 reactions and 5 genes.
The model file names no subsystems; reactions are grouped by the subsystem or pathway that their identifiers have in BiGG, VMH, KEGG or MetaCyc, so a group may be only a fragment of its pathway.

- Folate + NADPH + H+ => 7,8-Dihydrofolate + NADP+ in the cytosol. Folate reductase (EC 1.5.1.3), encoded by CLOINNGCF_022693475_17270. Rhea 31103, 31104; KEGG R02236; MetaNetX MNXR97400.
- ATP + Formate + 5,6,7,8-Tetrahydrofolate => 10-Formyltetrahydrofolate + ADP + Phosphate in the cytosol. Formate-tetrahydrofolate ligase (EC 6.3.4.3), encoded by CLOINNGCF_022693475_10775 or CLOINNGCF_022693475_14645. Rhea 20221, 20222; KEGG R00943; MetaNetX MNXR99672.
- H2O + 5,10-Methenyltetrahydrofolate <=> 10-Formyltetrahydrofolate + H+ in the cytosol. Methenyltetrahydrofolate cyclohydrolase (EC 1.5.1.15, 3.5.4.9), encoded by CLOINNGCF_022693475_10775 or CLOINNGCF_022693475_14645. Rhea 23700, 23701; KEGG R01655; MetaNetX MNXR101748.
- Glycolaldehyde + H2O + NAD+ => Glycolate + 2 H+ + NADH in the cytosol. Glycolaldehyde dehydrogenase (EC 1.2.1.21), encoded by CLOINNGCF_022693475_07100. Rhea 20001, 20002; KEGG R01333; MetaNetX MNXR100060.
- 5,10-Methylenetetrahydrofolate + NADP+ <=> 5,10-Methenyltetrahydrofolate + NADPH in the cytosol. Methylenetetrahydrofolate dehydrogenase (NADP) (EC 1.5.1.5), encoded by CLOINNGCF_022693475_10775. Rhea 22812, 22813; KEGG R01220; MetaNetX MNXR101749.
- 2 H+ + 5,10-Methylenetetrahydrofolate + NADPH => 5-Methyltetrahydrofolate + NADP+ in the cytosol. 5 10 methylenetetrahydrofolatereductase  NADPH (EC 1.5.1.20), encoded by CLOINNGCF_022693475_19860. Rhea 19817, 19818; KEGG R01224; MetaNetX MNXR101752.